ketolysis in an organism or community that the file does not name
Subsystem of azospira_genomic (mishakula-group/community_sampling), a genome-scale metabolic model of an organism or community that the file does not name. It holds 20 reactions and 5 genes.
The model file names no subsystems; reactions are grouped by the subsystem or pathway that their identifiers have in BiGG, VMH, KEGG or MetaCyc, so a group may be only a fragment of its pathway.

1. (R)-3-Hydroxybutanoate:NAD+ oxidoreductase, EC 1.1.1.30
   NAD0 [oryzae_c] + (R)-3-Hydroxybutanoate0 [oryzae_c] + 0.01 oryzae_BDH_oryzae_c upper bound [fraction_reaction] <=> H+0 [oryzae_c] + NADH0 [oryzae_c] + Acetoacetate0 [oryzae_c] + 0.01 oryzae_BDH_oryzae_c lower bound [fraction_reaction]
   Genes: oryzae_NC_016616_1_2467816_2468583
   KEGG R01361; MetaNetX MNXR96232

2. R05506, EC 2.3.1.16
   CoA0 [oryzae_c] + Benzoyl acetyl-CoA0 [oryzae_c] + 0.01 oryzae_rxn03796_oryzae_c0_oryzae_c upper bound [fraction_reaction] <=> H+0 [oryzae_c] + Acetyl-CoA0 [oryzae_c] + Benzoyl-CoA0 [oryzae_c] + 0.01 oryzae_rxn03796_oryzae_c0_oryzae_c lower bound [fraction_reaction]
   Genes: oryzae_NC_016616_1_331042_329777
   KEGG R05506; MetaNetX MNXR109642

3. Acetyl-CoA:acetyl-CoA C-acetyltransferase, EC 2.3.1.9, 2.3.1.16
   2 Acetyl-CoA0 [oryzae_c] + 0.01 oryzae_ACACT1_oryzae_c upper bound [fraction_reaction] <=> CoA0 [oryzae_c] + Acetoacetyl-CoA0 [oryzae_c] + 0.01 oryzae_ACACT1_oryzae_c lower bound [fraction_reaction]
   Genes: oryzae_NC_016616_1_1002379_1003551 or oryzae_NC_016616_1_319623_318427 or oryzae_NC_016616_1_331042_329777 or oryzae_NC_016616_1_3484069_3482900
   KEGG R00238; MetaNetX MNXR95194

4. Succinyl-CoA:acetyl-CoA C-acyltransferase, EC 2.3.1.16
   CoA0 [oryzae_c] + 3-Oxoadipyl-CoA0 [oryzae_c] + 0.01 oryzae__3OXCOAT_oryzae_c lower bound [fraction_reaction] => Acetyl-CoA0 [oryzae_c] + Succinyl-CoA0 [oryzae_c]
   Genes: oryzae_NC_016616_1_331042_329777
   KEGG R00829; MetaNetX MNXR94967

5. acetyl-CoA:propanoyl-CoA 2-C-acetyltransferase, EC 2.3.1.16
   Acetyl-CoA0 [oryzae_c] + Propionyl-CoA0 [oryzae_c] + 0.01 oryzae_ACACT10m_oryzae_c upper bound [fraction_reaction] <=> CoA0 [oryzae_c] + 2-Methylacetoacetyl-CoA0 [oryzae_c] + 0.01 oryzae_ACACT10m_oryzae_c lower bound [fraction_reaction]
   Genes: oryzae_NC_016616_1_331042_329777
   KEGG R00927; MetaNetX MNXR95195

6. butanoyl-CoA:acetyl-CoA C-butanoyltransferase, EC 2.3.1.16
   Acetyl-CoA0 [oryzae_c] + Butyryl-CoA0 [oryzae_c] + 0.01 oryzae_ACACT2_oryzae_c upper bound [fraction_reaction] <=> CoA0 [oryzae_c] + 3-Oxohexanoyl-CoA0 [oryzae_c] + 0.01 oryzae_ACACT2_oryzae_c lower bound [fraction_reaction]
   Genes: oryzae_NC_016616_1_331042_329777
   KEGG R01177; MetaNetX MNXR95196

7. Octanoyl-CoA:acetyl-CoA C-acyltransferase, EC 2.3.1.16
   Acetyl-CoA0 [oryzae_c] + Octanoyl-CoA0 [oryzae_c] + 0.01 oryzae_ACACT4m_oryzae_c upper bound [fraction_reaction] <=> CoA0 [oryzae_c] + 3-Oxodecanoyl-CoA0 [oryzae_c] + 0.01 oryzae_ACACT4m_oryzae_c lower bound [fraction_reaction]
   Genes: oryzae_NC_016616_1_331042_329777
   KEGG R03778; MetaNetX MNXR95198

8. myristoyl-CoA:acetylCoA C-myristoyltransferase, EC 2.3.1.16
   Acetyl-CoA0 [oryzae_c] + Myristoyl-CoA0 [oryzae_c] + 0.01 oryzae_ACACT7m_oryzae_c upper bound [fraction_reaction] <=> CoA0 [oryzae_c] + 3-Oxopalmitoyl-CoA0 [oryzae_c] + 0.01 oryzae_ACACT7m_oryzae_c lower bound [fraction_reaction]
   Genes: oryzae_NC_016616_1_331042_329777
   KEGG R03991; MetaNetX MNXR95203

9. Decanoyl-CoA:acetyl-CoA C-acyltransferase, EC 2.3.1.16
   Acetyl-CoA0 [oryzae_c] + Decanoyl-CoA0 [oryzae_c] + 0.01 oryzae_ACACT5r_1_oryzae_c upper bound [fraction_reaction] <=> CoA0 [oryzae_c] + 3-Oxododecanoyl-CoA0 [oryzae_c] + 0.01 oryzae_ACACT5r_1_oryzae_c lower bound [fraction_reaction]
   Genes: oryzae_NC_016616_1_331042_329777
   KEGG R04742; MetaNetX MNXR95200

10. Hexanoyl-CoA:acetyl-CoA C-acyltransferase, EC 2.3.1.16
   Acetyl-CoA0 [oryzae_c] + Hexanoyl-CoA0 [oryzae_c] + 0.01 oryzae_rxn03248_oryzae_c0_oryzae_c upper bound [fraction_reaction] <=> CoA0 [oryzae_c] + 3-Oxooctanoyl-CoA0 [oryzae_c] + 0.01 oryzae_rxn03248_oryzae_c0_oryzae_c lower bound [fraction_reaction]
   Genes: oryzae_NC_016616_1_331042_329777
   KEGG R04747; MetaNetX MNXR109092

11. Acyl-CoA:acetyl-CoA C-acyltransferase, EC 2.3.1.16
   Acetyl-CoA0 [oryzae_c] + Acyl-CoA0 [oryzae_c] + 0.01 oryzae_KATp_oryzae_c upper bound [fraction_reaction] <=> CoA0 [oryzae_c] + 3-Oxoacyl-CoA0 [oryzae_c] + 0.01 oryzae_KATp_oryzae_c lower bound [fraction_reaction]
   Genes: oryzae_NC_016616_1_331042_329777
   KEGG R00391; MetaNetX MNXR100928

12. Lauroyl-CoA:acetyl-CoA C-acyltransferase, EC 2.3.1.16
   Acetyl-CoA0 [oryzae_c] + Lauroyl-CoA0 [oryzae_c] + 0.01 oryzae_ACACT6m_oryzae_c upper bound [fraction_reaction] <=> CoA0 [oryzae_c] + 3-Oxotetradecanoyl-CoA0 [oryzae_c] + 0.01 oryzae_ACACT6m_oryzae_c lower bound [fraction_reaction]
   Genes: oryzae_NC_016616_1_331042_329777
   KEGG R03858; MetaNetX MNXR95201

13. R07891, EC 2.3.1.16
   Acetyl-CoA0 [oryzae_c] + OPC6-CoA0 [oryzae_c] + 0.01 oryzae_rxn07681_oryzae_c0_oryzae_c upper bound [fraction_reaction] <=> CoA0 [oryzae_c] + 3-Oxo-OPC8-CoA0 [oryzae_c] + 0.01 oryzae_rxn07681_oryzae_c0_oryzae_c lower bound [fraction_reaction]
   Genes: oryzae_NC_016616_1_331042_329777
   KEGG R07891; MetaNetX MNXR111474

14. R07895, EC 2.3.1.16
   Acetyl-CoA0 [oryzae_c] + OPC4-CoA0 [oryzae_c] + 0.01 oryzae_rxn07685_oryzae_c0_oryzae_c upper bound [fraction_reaction] <=> CoA0 [oryzae_c] + 3-Oxo-OPC6-CoA0 [oryzae_c] + 0.01 oryzae_rxn07685_oryzae_c0_oryzae_c lower bound [fraction_reaction]
   Genes: oryzae_NC_016616_1_331042_329777
   KEGG R07895; MetaNetX MNXR111478

15. R07899, EC 2.3.1.16
   Acetyl-CoA0 [oryzae_c] + (+)-7-Isojasmonic acid CoA0 [oryzae_c] + 0.01 oryzae_rxn07689_oryzae_c0_oryzae_c upper bound [fraction_reaction] <=> CoA0 [oryzae_c] + 3-Oxo-OPC4-CoA0 [oryzae_c] + 0.01 oryzae_rxn07689_oryzae_c0_oryzae_c lower bound [fraction_reaction]
   Genes: oryzae_NC_016616_1_331042_329777
   KEGG R07899; MetaNetX MNXR111482

16. R07937, EC 2.3.1.16
   Acetyl-CoA0 [oryzae_c] + (4Z,7Z,10Z,13Z,16Z,19Z)-Docosahexaenoyl-CoA0 [oryzae_c] + 0.01 oryzae_rxn07727_oryzae_c0_oryzae_c upper bound [fraction_reaction] <=> CoA0 [oryzae_c] + (6Z,9Z,12Z,15Z,18Z,21Z)-3-Oxotetracosahexa-6,9,12,15,18,21-enoyl-CoA0 [oryzae_c] + 0.01 oryzae_rxn07727_oryzae_c0_oryzae_c lower bound [fraction_reaction]
   Genes: oryzae_NC_016616_1_331042_329777
   KEGG R07937; MetaNetX MNXR111520

17. R07953, EC 2.3.1.16
   Acetyl-CoA0 [oryzae_c] + (4Z,7Z,10Z,13Z,16Z)-Docosapentaenoyl-CoA0 [oryzae_c] + 0.01 oryzae_rxn07743_oryzae_c0_oryzae_c upper bound [fraction_reaction] <=> CoA0 [oryzae_c] + (6Z,9Z,12Z,15Z,18Z)-3-Oxotetracosapenta-6,9,12,15,18-enoyl-CoA0 [oryzae_c] + 0.01 oryzae_rxn07743_oryzae_c0_oryzae_c lower bound [fraction_reaction]
   Genes: oryzae_NC_016616_1_331042_329777
   KEGG R07953; MetaNetX MNXR111536

18. 7-methyl-3-oxo-6-octenoyl-CoA:acetyl-CoA C-acyltransferase, EC 2.3.1.16
   CoA0 [oryzae_c] + 7-Methyl-3-oxo-6-octenoyl-CoA0 [oryzae_c] + 0.01 oryzae_rxn07880_oryzae_c0_oryzae_c upper bound [fraction_reaction] <=> Acetyl-CoA0 [oryzae_c] + 5-Methylhex-4-enoyl-CoA0 [oryzae_c] + 0.01 oryzae_rxn07880_oryzae_c0_oryzae_c lower bound [fraction_reaction]
   Genes: oryzae_NC_016616_1_331042_329777
   KEGG R08091; MetaNetX MNXR111670

19. 3-methylcrotonyl-CoA:acetyl-CoA C-acyltransferase, EC 2.3.1.16
   CoA0 [oryzae_c] + 5-Methyl-3-oxo-4-hexenoyl-CoA0 [oryzae_c] + 0.01 oryzae_rxn07884_oryzae_c0_oryzae_c upper bound [fraction_reaction] <=> H+0 [oryzae_c] + Acetyl-CoA0 [oryzae_c] + Dimethylacryloyl-CoA0 [oryzae_c] + 0.01 oryzae_rxn07884_oryzae_c0_oryzae_c lower bound [fraction_reaction]
   Genes: oryzae_NC_016616_1_331042_329777
   KEGG R08095; MetaNetX MNXR111674

20. 3-ketoacyl-CoA thiolase, EC 2.3.1.16
   CoA0 [oryzae_c] + 3-Oxostearoyl-CoA0 [oryzae_c] + 0.01 oryzae_rxn08767_oryzae_c0_oryzae_c upper bound [fraction_reaction] => H+0 [oryzae_c] + Acetyl-CoA0 [oryzae_c] + Palmitoyl-CoA0 [oryzae_c]
   Genes: oryzae_NC_016616_1_331042_329777

Genes: oryzae_NC_016616_1_1002379_1003551, oryzae_NC_016616_1_319623_318427, oryzae_NC_016616_1_331042_329777, oryzae_NC_016616_1_3484069_3482900, oryzae_NC_016616_1_2467816_2468583